Inositol phosphate metabolism in an organism or community that the file does not name
Subsystem of HMR_ecModel (SysBioChalmers/EnzymeConstrained_humanModels), a genome-scale metabolic model of an organism or community that the file does not name. It holds 18 reactions.
The model file names no subsystems; reactions are grouped by the subsystem or pathway that their identifiers have in BiGG, VMH, KEGG or MetaCyc, so a group may be only a fragment of its pathway.

1. HMR_8801
   1D-myo-inositol-1,3,4-trisphosphate + H2O → inositol-1,3-bisphosphate + Pi  (cytosol)

2. HMR_8802
   H2O + inositol-1,3-bisphosphate → inositol-1-phosphate + Pi  (cytosol)

3. HMR_8806
   1D-myo-inositol-1,4-bisphosphate + H2O → inositol-1-phosphate + Pi  (cytosol)

4. HMR_8808
   H2O + phosphatidylinositol-3,4,5-trisphosphate → 1-phosphatidyl-1D-myo-inositol-3,4-bisphosphate + Pi  (nucleus)

5. HMR_8809
   1-phosphatidyl-1D-myo-inositol-3,4-bisphosphate + H2O → 1-phosphatidyl-1D-myo-inositol-4-phosphate + Pi  (nucleus)

6. HMR_8819
   1-phosphatidyl-1D-myo-inositol-4-phosphate + ATP → 1-phosphatidyl-1D-myo-inositol-3,4-bisphosphate + ADP  (nucleus)

7. HMR_8810
   1-phosphatidyl-1D-myo-inositol-3,4-bisphosphate + H2O → 1-phosphatidyl-1D-myo-inositol-3-phosphate + Pi  (nucleus)

8. HMR_8812
   1-phosphatidyl-1D-myo-inositol-3-phosphate + H2O → PI pool + Pi  (nucleus)

9. HMR_8829
   ATP + PI pool → 1-phosphatidyl-1D-myo-inositol-3-phosphate + ADP  (nucleus)

10. HMR_8814
   1-phosphatidyl-1D-myo-inositol-3-phosphate + ATP → 1-phosphatidyl-1D-myo-inositol-3,4-bisphosphate + ADP  (nucleus)

11. HMR_8811
   1-phosphatidyl-1D-myo-inositol-3,4-bisphosphate + ATP → ADP + phosphatidylinositol-3,4,5-trisphosphate  (nucleus)

12. HMR_8830
   ATP + PI pool → 1-phosphatidyl-1D-myo-inositol-4-phosphate + ADP  (nucleus)

13. HMR_8820
   1-phosphatidyl-1D-myo-inositol-4-phosphate + H2O → PI pool + Pi  (nucleus)

14. HMR_8831
   ATP + PI pool → 1-phosphatidyl-1D-myo-inositol-5-phosphate + ADP  (nucleus)

15. HMR_8826
   1-phosphatidyl-1D-myo-inositol-5-phosphate + ATP → ADP + phosphatidylinositol-4,5-bisphosphate  (nucleus)

16. HMR_8816
   ATP + phosphatidylinositol-4,5-bisphosphate → ADP + phosphatidylinositol-3,4,5-trisphosphate  (nucleus)

17. HMR_8817
   H2O + phosphatidylinositol-4,5-bisphosphate → 1-phosphatidyl-1D-myo-inositol-4-phosphate + Pi  (nucleus)

18. HMR_8821
   1-phosphatidyl-1D-myo-inositol-4-phosphate + ATP → ADP + phosphatidylinositol-4,5-bisphosphate  (nucleus)